A KEGG organism pathway
Organism: Streptomyces noursei NK660 (Prokaryotes > Bacteria > Actinomycetota > Streptomyces)
Projected from a reference pathway through KEGG orthologs, so not all of it need apply to this organism.

## Genes
DC74_3832: DNA-directed RNA polymerase subunit beta [K03043; EC 2.7.7.6]
DC74_3831: DNA-directed RNA polymerase subunit beta' [K03046; EC 2.7.7.6]
DC74_1077: DNA-directed RNA polymerase subunit alpha [K03040; EC 2.7.7.6]
DC74_3796: DNA-directed RNA polymerase subunit alpha [K03040; EC 2.7.7.6]
DC74_1934: DNA-directed RNA polymerase omega chain [K03060; EC 2.7.7.6]

This pathway is RNA polymerase - Streptomyces noursei NK660.
KEGG pathway salu03020
Class: Genetic Information Processing > Transcription
